450.90 (emmamglass/PATHGENN): Methane metabolism
Organism: Legionella longbeachae
9 reactions and 11 genes.
The model file names no subsystems; reactions are grouped by the subsystem or pathway that their identifiers have in BiGG, VMH, KEGG or MetaCyc, so a group may be only a fragment of its pathway.
Gene identifiers with a prefix, such as llo:LLO_1614, appear to be sequence matches in KEGG and can belong to other species.

1. 5,10-methylenetetrahydromethanopterin:glycine hydroxymethyltransferase, EC 2.1.2.-, 2.1.2.1
   H4MPT + L-Serine <-> 5,10-Methylenetetrahydromethanopterin + H2O + Glycine  (cytosol)
   Genes: llo:LLO_1614 or llo:LLO_0824

2. carbon-monoxide,water:ferredoxin oxidoreductase, EC 1.2.7.4
   CO2 + 3 H+ + Reducedferredoxin <-> H2O + CO + Oxidizedferredoxin  (cytosol)
   Genes: mmd:GYY_08350

3. L-glutamate:coenzyme gamma-F420-2 (ADP-forming), EC 6.3.2.32
   Coenzyme F420 + ATP + L-Glutamate -> 5-O-({[(2S)-1-{[(1S)-1-carboxylato-4-{[(1S)-1-carboxylato-4-{[(1S)-1,3-dicarboxylatopropyl]amino}-4-oxobutyl]amino}-4-oxobutyl]amino}-1-oxopropan-2-yl]oxy}phosphinato)-1-deoxy-1-(8-hydroxy-2,4-dioxo-2H-pyrimido[4,5-b]quinolin-3-id-10(4H)-yl)-D-ribitol + ADP + Phosphate + H+  (cytosol)
   Genes: fpl:Ferp_2172

4. Fructose-Bisphosphate Aldolase, Putative, EC 4.1.2.13
   Glycerone-phosphate + Glyceraldehyde3-phosphate <-> D-fructose-1,6-bisphosphate  (cytosol)
   Genes: llo:LLO_2717

5. Phosphofructokinase, EC 2.7.1.11
   ATP + D-fructose-6-phosphate <-> ADP + H+ + D-fructose-1,6-bisphosphate  (cytosol)
   Genes: llo:LLO_1234

6. RXN-2962, EC 1.-.-.-, 1.1.1.284
   S-(Hydroxymethyl)glutathione + NAD <-> S-Formylglutathione + NADH + H+  (cytosol)
   Genes: llo:LLO_2480

7. S-FORMYLGLUTATHIONE-HYDROLASE-RXN, EC 3.1.2.12
   H2O + S-Formylglutathione <-> GSH + Formate + H+  (cytosol)
   Genes: llo:LLO_2479

8. Formate dehydrogenase (NADP+), EC 1.17.1.10, 1.2.1.43
   NADP + Formate -> NADPH + CO2  (cytosol)
   Genes: dsa:Desal_1735

9. Methylamine:L-glutamate N-methyltransferase, EC 2.1.1.21
   Methanamine + L-Glutamate <-> N-Methyl-L-glutamate + NH3  (cytosol)
   Genes: meto:CIT02_10910 or metk:FVF72_03330

Genes: llo:LLO_1614, llo:LLO_0824, mmd:GYY_08350, fpl:Ferp_2172, llo:LLO_2717, llo:LLO_2480, meto:CIT02_10910, metk:FVF72_03330, llo:LLO_2479, dsa:Desal_1735, llo:LLO_1234